Glycine, serine and threonine metabolism in an organism or community that the file does not name
Subsystem of lane122s000535_bin.1.p (franciscozorrilla/soil_auxo), a genome-scale metabolic model of an organism or community that the file does not name. It holds 3 reactions and 3 genes.
The model file names no subsystems; reactions are grouped by the subsystem or pathway that their identifiers have in BiGG, VMH, KEGG or MetaCyc, so a group may be only a fragment of its pathway.

1. ALAS
   Glycine + H+ + Succinyl-CoA <-> 5-Amino-4-oxopentanoate + CO2 + CoA  (cytosol)

2. Glycine-cleavage complex (GCCa), EC 1.4.4.2
   Glycine + H+ + Lipoylprotein S2X -> S Aminomethyldihydrolipoylprotein CH6NS2X + CO2  (cytosol)
   Genes: NODE_1_length_442549_cov_146_536240_156 and NODE_1_length_442549_cov_146_536240_157

3. 2-Oxobutanoate dehydrogenase, cytosolic (OBDHc)
   2-Oxobutanoate + CoA + NAD+ -> CO2 + NADH + Propanoyl-CoA  (cytosol)
   Genes: NODE_12_length_130056_cov_136_858723_69